A KEGG organism pathway
Organism: Paenibacillus crassostreae (Prokaryotes > Bacteria > Bacilli > Paenibacillus)
Genes are placed on KEGG's reference pathway by orthology. The organism may not use every step.
Only part of this genome's gene assignments is listed here.

Reaction sequence 1
1) beta-D-Glucose 6-phosphate => D-Glucono-1,5-lactone 6-phosphate. beta-D-Glucose 6-phosphate + NADP+ <=> D-Glucono-1,5-lactone 6-phosphate + NADPH + H+ (R02736, EC 1.1.1.363, 1.1.1.49). Catalysed by glucose-6-phosphate 1-dehydrogenase: LPB68_15865, LPB68_21240. Alternatively: beta-D-Glucose 6-phosphate + NAD+ <=> D-Glucono-1,5-lactone 6-phosphate + NADH + H+ (R10907, EC 1.1.1.363). Catalysed by glucose-6-phosphate 1-dehydrogenase: LPB68_15865, LPB68_21240.
2) D-Glucono-1,5-lactone 6-phosphate => 6-Phospho-D-gluconate. D-Glucono-1,5-lactone 6-phosphate + H2O <=> 6-Phospho-D-gluconate (R02035, EC 3.1.1.31). Catalysed by 6-phosphogluconolactonase: LPB68_20705.
3) 6-Phospho-D-gluconate => D-Ribulose 5-phosphate. 6-Phospho-D-gluconate + NADP+ <=> D-Ribulose 5-phosphate + CO2 + NADPH + H+ (R01528, EC 1.1.1.44). Catalysed by 6-phosphogluconate dehydrogenase: LPB68_04640, LPB68_21245. Alternatively: 6-Phospho-D-gluconate + NAD+ <=> D-Ribulose 5-phosphate + CO2 + NADH + H+ (R10221, EC 1.1.1.343). Catalysed by 6-phosphogluconate dehydrogenase: LPB68_04640, LPB68_21245.
4) D-Ribulose 5-phosphate <=> D-Xylulose 5-phosphate (R01529, EC 5.1.3.1). Catalysed by ribulose-phosphate 3-epimerase: LPB68_04395.
5) From the product of step 3: D-Ribulose 5-phosphate <=> D-Ribose 5-phosphate. D-Ribose 5-phosphate <=> D-Ribulose 5-phosphate (R01056, EC 5.3.1.6). Catalysed by ribose 5-phosphate isomerase A: LPB68_19430; ribose 5-phosphate isomerase B: LPB68_13905.
6) D-Ribose 5-phosphate + D-Xylulose 5-phosphate <=> Sedoheptulose 7-phosphate + D-Glyceraldehyde 3-phosphate. Sedoheptulose 7-phosphate + D-Glyceraldehyde 3-phosphate <=> D-Ribose 5-phosphate + D-Xylulose 5-phosphate (R01641, EC 2.2.1.1). Catalysed by transketolase: LPB68_08035.
7) Sedoheptulose 7-phosphate + D-Glyceraldehyde 3-phosphate <=> D-Erythrose 4-phosphate + D-Fructose 6-phosphate (R08575, EC 2.2.1.2). Catalysed by transaldolase: LPB68_21160.
8) D-Erythrose 4-phosphate + D-Xylulose 5-phosphate <=> D-Fructose 6-phosphate + D-Glyceraldehyde 3-phosphate. D-Fructose 6-phosphate + D-Glyceraldehyde 3-phosphate <=> D-Erythrose 4-phosphate + D-Xylulose 5-phosphate (R01067, EC 2.2.1.1). Catalysed by transketolase: LPB68_08035.
9) D-Fructose 6-phosphate <=> alpha-D-Glucose 6-phosphate. alpha-D-Glucose 6-phosphate <=> D-Fructose 6-phosphate (R13199, EC 5.3.1.9). Catalysed by glucose-6-phosphate isomerase: LPB68_08015.
10) alpha-D-Glucose 6-phosphate <=> beta-D-Glucose 6-phosphate (R02739, EC 5.3.1.9). Catalysed by glucose-6-phosphate isomerase: LPB68_08015.

Reaction sequence 2
1) alpha-D-Glucose => alpha-D-Glucose 6-phosphate. ATP + alpha-D-Glucose <=> ADP + alpha-D-Glucose 6-phosphate (R01786, EC 2.7.1.2). Catalysed by glucokinase: LPB68_00565, LPB68_11170.
2) alpha-D-Glucose 6-phosphate <=> D-Fructose 6-phosphate. Reaction R13199 (LPB68_08015), as in step 9 of reaction sequence 1.
3) D-Fructose 6-phosphate => D-Fructose 1,6-bisphosphate. ATP + D-Fructose 6-phosphate <=> ADP + D-Fructose 1,6-bisphosphate (R00756, EC 2.7.1.11). Catalysed by 6-phosphofructokinase 1: LPB68_18455.
4) D-Fructose 1,6-bisphosphate <=> Glycerone phosphate + D-Glyceraldehyde 3-phosphate (R01068, EC 4.1.2.13). Catalysed by fructose-bisphosphate aldolase, class II: LPB68_11405.
5) Glycerone phosphate <=> D-Glyceraldehyde 3-phosphate. D-Glyceraldehyde 3-phosphate <=> Glycerone phosphate (R01015, EC 5.3.1.1). Catalysed by triosephosphate isomerase (TIM): LPB68_11075.
6) D-Glyceraldehyde 3-phosphate <=> 3-Phospho-D-glyceroyl phosphate. D-Glyceraldehyde 3-phosphate + Orthophosphate + NAD+ <=> 3-Phospho-D-glyceroyl phosphate + NADH + H+ (R01061, EC 1.2.1.12). Catalysed by glyceraldehyde 3-phosphate dehydrogenase (phosphorylating): LPB68_11085.
7) 3-Phospho-D-glyceroyl phosphate <=> 3-Phospho-D-glycerate. ATP + 3-Phospho-D-glycerate <=> ADP + 3-Phospho-D-glyceroyl phosphate (R01512, EC 2.7.2.3). Catalysed by phosphoglycerate kinase: LPB68_11080.
8) 3-Phospho-D-glycerate <=> 2-Phospho-D-glycerate. 2-Phospho-D-glycerate <=> 3-Phospho-D-glycerate (R01518, EC 5.4.2.11, 5.4.2.12). Catalysed by 2,3-bisphosphoglycerate-dependent phosphoglycerate mutase: LPB68_01510, LPB68_21415; 2,3-bisphosphoglycerate-independent phosphoglycerate mutase: LPB68_11070; 2,3-bisphosphoglycerate-dependent phosphoglycerate mutase: LPB68_18085.
9) 2-Phospho-D-glycerate <=> Phosphoenolpyruvate. 2-Phospho-D-glycerate <=> Phosphoenolpyruvate + H2O (R00658, EC 4.2.1.11). Catalysed by enolase 1/2/3: LPB68_11065.
10) Phosphoenolpyruvate => Pyruvate. ATP + Pyruvate <=> ADP + Phosphoenolpyruvate (R00200, EC 2.7.1.40). Catalysed by pyruvate kinase: LPB68_17870.

Reaction sequence 3
1) Acetyl-CoA + Oxaloacetate <=> Citrate. Citrate + CoA <=> Acetyl-CoA + H2O + Oxaloacetate (R00351, EC 2.3.3.1, 2.3.3.5). Catalysed by citrate synthase: LPB68_17880.
2) Citrate => Isocitrate. Citrate <=> cis-Aconitate + H2O (R01325, EC 4.2.1.3). Catalysed by aconitate hydratase: LPB68_15955. Then: Isocitrate <=> cis-Aconitate + H2O (R01900, EC 4.2.1.3). Catalysed by aconitate hydratase: LPB68_15955. Alternatively: Citrate <=> Isocitrate (R01324, EC 4.2.1.3). Catalysed by aconitate hydratase: LPB68_15955.
3) Isocitrate => 2-Oxoglutarate. Isocitrate + NADP+ <=> Oxalosuccinate + NADPH + H+ (R01899, EC 1.1.1.42). Catalysed by isocitrate dehydrogenase: LPB68_17885. Then: Oxalosuccinate <=> 2-Oxoglutarate + CO2 (R00268, EC 1.1.1.42). Catalysed by isocitrate dehydrogenase: LPB68_17885. Alternatively: Isocitrate + NADP+ <=> 2-Oxoglutarate + CO2 + NADPH + H+ (R00267, EC 1.1.1.42). Catalysed by isocitrate dehydrogenase: LPB68_17885.
4) 2-Oxoglutarate + Enzyme N6-(lipoyl)lysine => [Dihydrolipoyllysine-residue succinyltransferase] S-succinyldihydrolipoyllysine. 2-Oxoglutarate + Thiamin diphosphate <=> 3-Carboxy-1-hydroxypropyl-ThPP + CO2 (R00621, EC 1.2.4.2). Catalysed by 2-oxoglutarate dehydrogenase E1 component: LPB68_07730. Then: 3-Carboxy-1-hydroxypropyl-ThPP + Enzyme N6-(lipoyl)lysine <=> [Dihydrolipoyllysine-residue succinyltransferase] S-succinyldihydrolipoyllysine + Thiamin diphosphate (R03316, EC 1.2.4.2). Catalysed by 2-oxoglutarate dehydrogenase E1 component: LPB68_07730. Alternatively: 2-Oxoglutarate + Enzyme N6-(lipoyl)lysine <=> [Dihydrolipoyllysine-residue succinyltransferase] S-succinyldihydrolipoyllysine + CO2 (R01700, EC 1.2.4.2). Catalysed by 2-oxoglutarate dehydrogenase E1 component: LPB68_07730.
5) [Dihydrolipoyllysine-residue succinyltransferase] S-succinyldihydrolipoyllysine => Succinyl-CoA + Enzyme N6-(dihydrolipoyl)lysine. Succinyl-CoA + Enzyme N6-(dihydrolipoyl)lysine <=> CoA + [Dihydrolipoyllysine-residue succinyltransferase] S-succinyldihydrolipoyllysine (R02570, EC 2.3.1.61). Catalysed by 2-oxoglutarate dehydrogenase E2 component (dihydrolipoamide succinyltransferase): LPB68_07725.
6) Enzyme N6-(dihydrolipoyl)lysine => Enzyme N6-(lipoyl)lysine. Enzyme N6-(dihydrolipoyl)lysine + NAD+ <=> Enzyme N6-(lipoyl)lysine + NADH + H+ (R07618, EC 1.8.1.4). Catalysed by dihydrolipoyl dehydrogenase: LPB68_01975, LPB68_03930.
7) Succinyl-CoA <=> Succinate. ATP + Succinate + CoA <=> ADP + Orthophosphate + Succinyl-CoA (R00405, EC 6.2.1.5). Catalysed by succinyl-CoA synthetase alpha subunit: LPB68_19775; succinyl-CoA synthetase beta subunit: LPB68_19770.
8) Succinate <=> Fumarate. Quinone + Succinate <=> Hydroquinone + Fumarate (R02164, EC 1.3.5.1). Catalysed by succinate dehydrogenase flavoprotein subunit: LPB68_06960; succinate dehydrogenase iron-sulfur subunit: LPB68_06955; succinate dehydrogenase cytochrome b subunit: LPB68_06965.
9) Fumarate <=> (S)-Malate. (S)-Malate <=> Fumarate + H2O (R01082, EC 4.2.1.2). Catalysed by fumarate hydratase, class II: LPB68_13440.
10) (S)-Malate => Oxaloacetate. (S)-Malate + NAD+ <=> Oxaloacetate + NADH + H+ (R00342, EC 1.1.1.37). Catalysed by malate dehydrogenase: LPB68_17890. Alternatively: (S)-Malate + Quinone <=> Oxaloacetate + Hydroquinone (R00361, EC 1.1.5.4). Catalysed by malate dehydrogenase (quinone): LPB68_12645.

Reaction sequence 4
1) D-Ribulose 5-phosphate + Formaldehyde <=> D-arabino-Hex-3-ulose 6-phosphate (R05338, EC 4.1.2.43). Catalysed by 3-hexulose-6-phosphate synthase: LPB68_19235.
2) D-arabino-Hex-3-ulose 6-phosphate <=> D-Fructose 6-phosphate (R05339, EC 5.3.1.27). Catalysed by 6-phospho-3-hexuloisomerase: LPB68_19240.
3) D-Fructose 6-phosphate => D-Fructose 1,6-bisphosphate. Reaction R00756 (LPB68_18455), as in step 3 of reaction sequence 2.
4) D-Fructose 1,6-bisphosphate <=> D-Glyceraldehyde 3-phosphate. Reaction R01068 (LPB68_11405), as in step 4 of reaction sequence 2.

Reaction sequence 5
1) 3-Phospho-D-glycerate => 3-Phosphonooxypyruvate. 3-Phospho-D-glycerate + NAD+ <=> 3-Phosphonooxypyruvate + NADH + H+ (R01513, EC 1.1.1.95). Catalysed by D-3-phosphoglycerate dehydrogenase / 2-oxoglutarate reductase: LPB68_03715.
2) 3-Phosphonooxypyruvate => O-Phospho-L-serine. O-Phospho-L-serine + 2-Oxoglutarate <=> 3-Phosphonooxypyruvate + L-Glutamate (R04173, EC 2.6.1.52). Catalysed by phosphoserine aminotransferase: LPB68_07365.
3) O-Phospho-L-serine => L-Serine. O-Phospho-L-serine + H2O <=> L-Serine + Orthophosphate (R00582, EC 3.1.3.3). Catalysed by phosphoserine phosphatase: LPB68_02135.

Reaction sequence 6
1) L-Serine => O-Acetyl-L-serine. L-Serine + Acetyl-CoA <=> O-Acetyl-L-serine + CoA (R00586, EC 2.3.1.30). Catalysed by serine O-acetyltransferase: LPB68_14705.
2) O-Acetyl-L-serine + Hydrogen sulfide => L-Cysteine. O-Acetyl-L-serine + Hydrogen sulfide <=> L-Cysteine + Acetate (R00897, EC 2.5.1.47). Catalysed by cysteine synthase: LPB68_11635, LPB68_13295.

Reaction sequence 7
1) Acetyl-CoA <=> Acetyl phosphate. Acetyl-CoA + Orthophosphate <=> CoA + Acetyl phosphate (R00230, EC 2.3.1.8). Catalysed by putative phosphotransacetylase: LPB68_20235.
2) Acetyl phosphate <=> Acetate. ATP + Acetate <=> ADP + Acetyl phosphate (R00315, EC 2.7.2.1). Catalysed by acetate kinase: LPB68_03200.

Reaction sequence 8 (genes listed for only part of it)
1) D-Gluconic acid => 2-Dehydro-3-deoxy-D-gluconate. Reaction R01538.
2) 2-Dehydro-3-deoxy-D-gluconate => 2-Dehydro-3-deoxy-6-phospho-D-gluconate. ATP + 2-Dehydro-3-deoxy-D-gluconate <=> ADP + 2-Dehydro-3-deoxy-6-phospho-D-gluconate (R01541, EC 2.7.1.45). Catalysed by 2-dehydro-3-deoxygluconokinase: LPB68_08370.
3) 2-Dehydro-3-deoxy-6-phospho-D-gluconate <=> D-Glyceraldehyde 3-phosphate + Pyruvate (R05605, EC 4.1.2.14). Catalysed by 2-dehydro-3-deoxyphosphogluconate aldolase / (4S)-4-hydroxy-2-oxoglutarate aldolase: LPB68_06145, LPB68_08365.
4) D-Glyceraldehyde 3-phosphate <=> 3-Phospho-D-glyceroyl phosphate. Reaction R01061 (LPB68_11085), as in step 6 of reaction sequence 2.
5) 3-Phospho-D-glyceroyl phosphate <=> 3-Phospho-D-glycerate. Reaction R01512 (LPB68_11080), as in step 7 of reaction sequence 2.

Further reactions
  Acetyl-CoA => Malonyl-CoA. ATP + Acetyl-CoA + HCO3- <=> ADP + Orthophosphate + Malonyl-CoA (R00742, EC 6.4.1.2). Catalysed by acetyl-CoA carboxylase, biotin carboxylase subunit: LPB68_04045; acetyl-CoA carboxylase carboxyl transferase subunit alpha: LPB68_17865; acetyl-CoA carboxylase carboxyl transferase subunit beta: LPB68_17860.
  (S)-3-Hydroxybutanoyl-CoA <=> Acetoacetyl-CoA. (S)-3-Hydroxybutanoyl-CoA + NAD+ <=> Acetoacetyl-CoA + NADH + H+ (R01975, EC 1.1.1.35). Catalysed by 3-hydroxyacyl-CoA dehydrogenase: LPB68_06015.
  Acetyl-CoA <=> Pyruvate. 2 Reduced ferredoxin + Acetyl-CoA + CO2 + 2 H+ <=> 2 Oxidized ferredoxin + Pyruvate + CoA (R01196, EC 1.2.7.1). Catalysed by pyruvate ferredoxin oxidoreductase alpha subunit: LPB68_20285; pyruvate ferredoxin oxidoreductase gamma subunit: LPB68_20280.
  Phosphoenolpyruvate => Oxaloacetate. Orthophosphate + Oxaloacetate <=> H2O + Phosphoenolpyruvate + CO2 (R00345, EC 4.1.1.31). Catalysed by phosphoenolpyruvate carboxylase: LPB68_15100.
  D-Erythrose 4-phosphate + Glycerone phosphate => Sedoheptulose 1,7-bisphosphate. Sedoheptulose 1,7-bisphosphate <=> Glycerone phosphate + D-Erythrose 4-phosphate (R01829, EC 4.1.2.13). Catalysed by fructose-bisphosphate aldolase, class II: LPB68_11405.
  Hydrogen peroxide => Oxygen. 2 Hydrogen peroxide <=> Oxygen + 2 H2O (R00009, EC 1.11.1.6). Catalysed by catalase: LPB68_17110, LPB68_18890.
  Glycine => L-Serine. 5,10-Methylenetetrahydrofolate + Glycine + H2O <=> Tetrahydrofolate + L-Serine (R00945, EC 2.1.2.1). Catalysed by glycine hydroxymethyltransferase: LPB68_13915.
  Glycine => Ammonia. Glycine + Tetrahydrofolate + NAD+ <=> 5,10-Methylenetetrahydrofolate + Ammonia + CO2 + NADH + H+ (R01221, EC 1.4.1.27). Catalysed by dihydrolipoyl dehydrogenase: LPB68_01975, LPB68_03930.
  (S)-Malate <=> Pyruvate. (S)-Malate + NAD+ <=> Pyruvate + CO2 + NADH + H+ (R00214, EC 1.1.1.38). Catalysed by malate dehydrogenase (oxaloacetate-decarboxylating): LPB68_08305.
  Acetate => Acetyl-CoA. ATP + Acetate + CoA <=> AMP + Diphosphate + Acetyl-CoA (R00235, EC 6.2.1.1). Catalysed by acetyl-CoA synthetase: LPB68_04575.
  Formate + Tetrahydrofolate => 10-Formyltetrahydrofolate. Tetrahydrofolate + Formate + ATP <=> ADP + Orthophosphate + 10-Formyltetrahydrofolate (R00943, EC 6.3.4.3). Catalysed by formate--tetrahydrofolate ligase: LPB68_13670.
  10-Formyltetrahydrofolate => 5,10-Methenyltetrahydrofolate. 5,10-Methenyltetrahydrofolate + H2O <=> 10-Formyltetrahydrofolate + H+ (R01655, EC 3.5.4.9). Catalysed by methylenetetrahydrofolate dehydrogenase (NADP+) / methenyltetrahydrofolate cyclohydrolase: LPB68_04020.
  5,10-Methenyltetrahydrofolate => 5,10-Methylenetetrahydrofolate. 5,10-Methylenetetrahydrofolate + NADP+ <=> 5,10-Methenyltetrahydrofolate + NADPH (R01220, EC 1.5.1.5). Catalysed by methylenetetrahydrofolate dehydrogenase (NADP+) / methenyltetrahydrofolate cyclohydrolase: LPB68_04020.
  Dihydrolipoylprotein => Lipoylprotein. Dihydrolipoylprotein + NAD+ <=> Lipoylprotein + NADH + H+ (R03815, EC 1.8.1.4). Catalysed by dihydrolipoyl dehydrogenase: LPB68_01975, LPB68_03930.
  D-Ribose 5-phosphate <=> 5-Phospho-alpha-D-ribose 1-diphosphate. ATP + D-Ribose 5-phosphate <=> AMP + 5-Phospho-alpha-D-ribose 1-diphosphate (R01049, EC 2.7.6.1). Catalysed by ribose-phosphate pyrophosphokinase: LPB68_11205, LPB68_11760.
  (Z)-But-2-ene-1,2,3-tricarboxylate <=> (2S,3R)-3-Hydroxybutane-1,2,3-tricarboxylate. (2S,3R)-3-Hydroxybutane-1,2,3-tricarboxylate <=> (Z)-But-2-ene-1,2,3-tricarboxylate + H2O (R04425, EC 4.2.1.99). Catalysed by aconitate hydratase A / 2-methylisocitrate dehydratase: LPB68_15955.
  Pyruvate => Acetyl-CoA. Pyruvate + CoA + NAD+ <=> Acetyl-CoA + CO2 + NADH + H+ (R00209, EC 1.2.1.104). Catalysed by pyruvate dehydrogenase E1 component subunit alpha: LPB68_01990; pyruvate dehydrogenase E1 component subunit beta: LPB68_01985; dihydrolipoyl dehydrogenase: LPB68_01975, LPB68_03930; pyruvate dehydrogenase E2 component (dihydrolipoyllysine-residue acetyltransferase): LPB68_01980.
  Crotonoyl-CoA => Butanoyl-CoA. Butanoyl-CoA + NAD+ <=> Crotonoyl-CoA + NADH + H+ (R01171, EC 1.3.1.44). Catalysed by enoyl-[acyl-carrier protein] reductase / trans-2-enoyl-CoA reductase (NAD+): LPB68_20940.
  (S)-3-Hydroxybutanoyl-CoA <=> Acetoacetyl-CoA. (S)-3-Hydroxybutanoyl-CoA + NADP+ <=> Acetoacetyl-CoA + NADPH + H+ (R01976, EC 1.1.1.157). Catalysed by 3-hydroxybutyryl-CoA dehydrogenase: LPB68_03205.
  2-Oxoglutarate => Succinyl-CoA. 2-Oxoglutarate + CoA + NAD+ <=> Succinyl-CoA + CO2 + NADH + H+ (R08549, EC 1.2.1.105). Catalysed by 2-oxoglutarate dehydrogenase E1 component: LPB68_07730; dihydrolipoyl dehydrogenase: LPB68_01975, LPB68_03930; 2-oxoglutarate dehydrogenase E2 component (dihydrolipoamide succinyltransferase): LPB68_07725.
  alpha-D-Glucose 6-phosphate <=> beta-D-Fructose 6-phosphate (R02740, EC 5.3.1.9). Catalysed by glucose-6-phosphate isomerase: LPB68_08015.
  L-Serine => Ammonia + Pyruvate. L-Serine <=> Pyruvate + Ammonia (R00220, EC 4.3.1.19). Catalysed by threonine dehydratase: LPB68_16220.
  D-Gluconic acid => 6-Phospho-D-gluconate. ATP + D-Gluconic acid <=> ADP + 6-Phospho-D-gluconate (R01737, EC 2.7.1.12). Catalysed by gluconokinase: LPB68_19155.
  Formaldehyde => Formate. S-Formylglutathione + H2O <=> Formate + Glutathione (R00527, EC 3.1.2.12). Catalysed by S-formylglutathione hydrolase: LPB68_21525, LPB68_21570.
  Formaldehyde => Formate. Glutathione + Formaldehyde <=> S-(Hydroxymethyl)glutathione (R06982, EC 4.4.1.22). Catalysed by S-(hydroxymethyl)glutathione synthase: LPB68_21510.
  Formaldehyde => Formate. S-(Hydroxymethyl)glutathione + NAD+ <=> S-Formylglutathione + NADH + H+ (R06983, EC 1.1.1.284). Catalysed by S-(hydroxymethyl)glutathione dehydrogenase / alcohol dehydrogenase: LPB68_02290, LPB68_21515.

This pathway is Carbon metabolism - Paenibacillus crassostreae.
KEGG pathway pcx01200
Class: Pathway map

Carbon metabolism is the most basic aspect of life. This map presents an overall view of central carbon metabolism, where the number of carbons is shown for each compound denoted by a circle, excluding a cofactor (CoA, CoM, THF, or THMPT) that is replaced by an asterisk. The map contains carbon utilization pathways of glycolysis (map00010), pentose phosphate pathway (map00030), and citrate cycle (map00020), and six known carbon fixation pathways (map00710 and map00720) as well as some pathways of methane metabolism (map00680). The six carbon fixation pathways are: (1) reductive pentose phosphate cycle (Calvin cycle) in plants and cyanobacteria that perform oxygenic photosynthesis, (2) reductive citrate cycle in photosynthetic green sulfur bacteria and some chemolithoautotrophs, (3) 3-hydroxypropionate bi-cycle in photosynthetic green nonsulfur bacteria, two variants of 4-hydroxybutyrate pathways in Crenarchaeota called (4) hydroxypropionate-hydroxybutyrate cycle and (5) dicarboxylate-hydroxybutyrate cycle, and (6) reductive acetyl-CoA pathway in methanogenic bacteria.

Modules complete in this genome
  Serine biosynthesis, glycerate-3P => serine (M00020)
  Cysteine biosynthesis, serine => cysteine (M00021)
  Formaldehyde assimilation, ribulose monophosphate pathway (M00345)
  Citrate cycle, first carbon oxidation, oxaloacetate => 2-oxoglutarate (M00010)
  Citrate cycle, second carbon oxidation, 2-oxoglutarate => oxaloacetate (M00011)
  Glycolysis, core module involving three-carbon compounds (M00002)
  Pentose phosphate pathway (Pentose phosphate cycle) (M00004)
  PRPP biosynthesis, ribose-5P => PRPP (M00005)
  Pentose phosphate pathway, oxidative phase, glucose-6P => ribulose-5P (M00006)
  Glycolysis (Embden-Meyerhof pathway), glucose => pyruvate (M00001)
  Pentose phosphate pathway, non-oxidative phase, fructose-6P => ribose-5P (M00007)
  Citrate cycle (TCA cycle, Krebs cycle) (M00009)
  Phosphate acetyltransferase-acetate kinase pathway, acetyl-CoA => acetate (M00579)
  Pentose phosphate pathway, archaea, fructose-6P => ribose-5P (M00580)
  CAM (Crassulacean acid metabolism), dark (M00168)
  Pyruvate oxidation, pyruvate => acetyl-CoA (M00307)
